AGORA 1.03 Enterobacter asburiae LF7a: Reactions with no subsystem
Organism: Enterobacter asburiae LF7a
23 reactions and 61 genes.

1. ATP synthase (four protons for one ATP)
   ADP [cytosol] + 4 H+ [extracellular space] + phosphate [cytosol] -> ATP [cytosol] + H2O [cytosol] + 3 H+ [cytosol]
   Genes: 640513.3.peg.4573 and 640513.3.peg.4574 and 640513.3.peg.4575 and 640513.3.peg.4576 and 640513.3.peg.4577 and 640513.3.peg.4578 and 640513.3.peg.4579 and 640513.3.peg.4580

2. cytochrome oxidase bd (ubiquinol-8: 2 protons)
   2 H+ [cytosol] + 0.5 O2 [cytosol] + Ubiquinol-8 [cytosol] -> H2O [cytosol] + 2 H+ [extracellular space] + Ubiquinone-8 [cytosol]
   Genes: (640513.3.peg.1380 and 640513.3.peg.1381) or (640513.3.peg.2472 and 640513.3.peg.2473)

3. formate dehydrogenase (quinone-8: 2 protons), EC 1.2.2.1
   Formate [cytosol] + 3 H+ [cytosol] + Ubiquinone-8 [cytosol] -> CO2 [cytosol] + 2 H+ [extracellular space] + Ubiquinol-8 [cytosol]
   Genes: (g.27062.CDS.289 or g.27062.CDS.1539 or g.27062.CDS.373 or g.27062.CDS.448) and g.27062.CDS.4636 and (g.27062.CDS.2155 or g.27062.CDS.2066 or g.27062.CDS.2812) and (g.27062.CDS.2698 or g.27062.CDS.2669) and g.27062.CDS.2134 and g.27062.CDS.4076 and (g.27062.CDS.4570 or g.27062.CDS.2430 or g.27062.CDS.4549 or g.27062.CDS.4550)

4. FMNH2-dependent monooxygenase, EC 1.14.14.5
   Reduced FMN + Isethionic acid + O2 -> FMN + glycolaldehyde + H2O + H+ + Sulfite  (cytosol)
   Genes: g.27062.CDS.1204

5. FMNH2-dependent monooxygenase (methanesulfonate), EC 1.14.14.34, 1.14.14.5, 1.14.14.
   Reduced FMN + methanesulfonate + O2 -> formaldehyde + FMN + H2O + H+ + Sulfite  (cytosol)
   Genes: g.27062.CDS.1204

6. FMNH2-dependent monooxygenase (ethanesulfonate)
   ethanesulfonate + Reduced FMN + O2 -> acetaldehyde + FMN + H2O + H+ + Sulfite  (cytosol)
   Genes: g.27062.CDS.1204

7. FMNH2-dependent monooxygenase (butanesulfonate), EC 1.14.14.5
   butanesulfonate + Reduced FMN + O2 -> Butanal + FMN + H2O + H+ + Sulfite  (cytosol)
   Genes: g.27062.CDS.1204

8. FMN-dependent monooxygenase (hexanesulfonate)
   Reduced FMN + hexanesulfonate + O2 -> FMN + H2O + H+ + hexanal + Sulfite  (cytosol)
   Genes: g.27062.CDS.1204

9. FMNH2-dependent monooxygenase (sulfoacetate)
   Reduced FMN + O2 + sulfoacetate -> FMN + glyoxylate + H2O + H+ + Sulfite  (cytosol)
   Genes: g.27062.CDS.1204

10. frdo, EC 1.18.1.2
   Reduced ferredoxin + NADP+ -> Oxidized ferredoxin + H+ + NADPH  (cytosol)
   Genes: g.27062.CDS.4069

11. hydrogenase (ubiquinone-8: 2 protons)
   Hydrogen [cytosol] + 2 H+ [cytosol] + Ubiquinone-8 [cytosol] -> 2 H+ [extracellular space] + Ubiquinol-8 [cytosol]
   Genes: g.27062.CDS.3803 and g.27062.CDS.3681 and g.27062.CDS.3762 and unknown gene and g.27062.CDS.3509 and g.27062.CDS.3354 and g.27062.CDS.3762 and g.27062.CDS.3762 and g.27062.CDS.1979 and g.27062.CDS.3329

12. NADH dehydrogenase (ubiquinone-8 )
   H+ + NADH + Ubiquinone-8 -> NAD+ + Ubiquinol-8  (cytosol)
   Genes: g.27062.CDS.2183 or g.27062.CDS.1549

13. NADH dehydrogenase (ubiquinone-8 & 3.5 protons), EC 1.6.5.3
   4.5 H+ [cytosol] + NADH [cytosol] + Ubiquinone-8 [cytosol] -> 3.5 H+ [extracellular space] + NAD+ [cytosol] + Ubiquinol-8 [cytosol]
   Genes: g.27062.CDS.3882 and g.27062.CDS.3653 and g.27062.CDS.3026 and g.27062.CDS.3850 and g.27062.CDS.3945 and g.27062.CDS.3931 and g.27062.CDS.3732 and g.27062.CDS.3576 and g.27062.CDS.3749 and g.27062.CDS.3749 and g.27062.CDS.3695 and g.27062.CDS.3328 and g.27062.CDS.3564 and g.27062.CDS.3130

14. nitrite Reductase (NADH), EC 1.7.1.15, 1.7.1.4
   5 H+ + 3 NADH + Nitrite -> 2 H2O + 3 NAD+ + Ammonium  (cytosol)
   Genes: 640513.3.peg.2588 or (640513.3.peg.4214 and 640513.3.peg.4215)

15. Nitrite reductase (NADP), EC 1.7.1.4
   5 H+ + 3 NADPH + Nitrite -> 2 H2O + 3 NADP+ + Ammonium  (cytosol)
   Genes: 640513.3.peg.2588 or (640513.3.peg.4214 and 640513.3.peg.4215)

16. cytochrome oxidase bd (menaquinol-8: 2 protons)
   2 H+ [cytosol] + Menaquinol 8 [cytosol] + 0.5 O2 [cytosol] -> H2O [cytosol] + 2 H+ [extracellular space] + Menaquinone 8 [cytosol]
   Genes: (640513.3.peg.1380 and 640513.3.peg.1381) or (640513.3.peg.2472 and 640513.3.peg.2473)

17. NADH dehydrogenase (menaquinone-8 & 0 protons)
   H+ + Menaquinone 8 + NADH -> Menaquinol 8 + NAD+  (cytosol)
   Genes: g.27062.CDS.1549 or g.27062.CDS.2183

18. Dimethyl sulfoxide reductase (Menaquinol 8)
   Dimethyl sulfoxide + Menaquinol 8 -> Dimethyl sulfide + H2O + Menaquinone 8  (cytosol)
   Genes: (g.27062.CDS.1758 or g.27062.CDS.2805) and (g.27062.CDS.1588 or g.27062.CDS.2573) and (g.27062.CDS.1179 or g.27062.CDS.2487)

19. biomass379
   0.0030965 10-Formyltetrahydrofolate + 0.0030965 2-Demethylmenaquinone 8 + 0.0030965 5-Methyltetrahydrofolate + 0.0030965 acyl carrier protein + 0.025011 Peptidoglycan polymer (n subunits) + 0.0030965 Adenosylcobalamin + 0.42793 L-alanine + 0.0030965 S-Adenosyl-L-methionine + 0.2467 L-argininium(1+) + 0.20083 L-asparagine + 0.20083 L-aspartate(1-) + 40.1102 ATP + 0.0030965 calcium(2+) + 0.0030965 Chloride + 0.010648 cardiolipin (tetraoctadecanoyl, n-C18:0) + 0.010648 cardiolipin (14-methyl-hexadecanoyl, anteiso-C17) + 0.010648 cardiolipin (15-methyl-hexadecanoyl, iso-C17) + 0.0030965 CoA + 0.0030965 Co2+ + 0.025011 core oligosaccharide lipid A + 0.084104 CTP + 0.0030965 Cu2+ + 0.076146 L-cysteine + 0.014806 dATP + 0.017234 dCTP + 0.017234 dGTP + DNA replication + 0.014806 dTTP + 0.0030965 FAD + 0.0030965 Fe2+ + 0.0030965 Fe3+ + 0.21909 L-glutamine + 0.21909 L-glutamate(1-) + 0.50987 Glycine + 0.0030965 Reduced glutathione + 0.13541 GTP + 35.5403 H2O + 0.079264 L-histidine + 0.2418 L-isoleucine + 0.0030965 potassium + 0.37539 L-leucine + 0.28544 L-lysinium(1+) + 0.1278 L-methionine + 0.0030965 magnesium + 0.0030965 Mn2+ + 0.0030965 Menaquinone 8 + 0.0030965 NAD+ + 0.0030965 NADP+ + 0.010648 phosphatidylethanolamine (dioctadecanoyl, n-C18:0) + 0.010648 Phosphatidylethanolamine (14-methyl-hexadecanoyl, anteiso-C17) + 0.010648 Phosphatidylethanolamine (15-methyl-hexadecanoyl, iso-C17) + 0.010648 Phosphatidylglycerol (dioctadecanoyl, n-C18:0) + 0.010648 Phosphatidylglycerol (14-methyl-hexadecanoyl, anteiso-C17) + 0.010648 Phosphatidylglycerol (15-methyl-hexadecanoyl, iso-C17) + 0.15452 L-phenylalanine + 0.0030965 Protoheme + 0.18435 L-proline + Protein biosynthesis + 0.0030965 Putrescine + 0.0030965 Pyridoxal 5-phosphate + 0.0030965 Ubiquinone-8 + 0.0030965 Riboflavin + RNA transcription + 0.17946 L-serine + 0.0030965 Siroheme + 0.0030965 sulfate + 0.0030965 Spermidine + 0.0030965 5,6,7,8-Tetrahydrofolate + 0.0030965 Thiamine diphosphate + 0.21107 L-threonine + 0.047202 L-tryptophan + 0.12068 L-tyrosine + 0.025011 Undecaprenyl diphosphate + 0.090832 UTP + 0.35223 L-valine + 0.0030965 Zinc -> 0.025011 Peptidoglycan polymer (n-1 subunits) + 40 ADP + 0.0030965 apoprotein + Produced biomass + 0.0030965 Cobinamide + 0.0030965 5,6-Dimethylbenzimidazole + 40 H+ + 39.9969 phosphate + 0.4846 Diphosphate  (cytosol)

20. Trimethylamine N-oxide reductase (menaquinol 8)
   H+ + Menaquinol 8 + Trimethylamine N-oxide -> H2O + Menaquinone 8 + trimethylamine  (cytosol)
   Genes: (g.27062.CDS.2573 or g.27062.CDS.1588) and (g.27062.CDS.2805 or g.27062.CDS.1758) and (g.27062.CDS.2487 or g.27062.CDS.1179)

21. Dimethyl sulfoxide reductase (Demethylmenaquinol 8)
   2-Demethylmenaquinol 8 + Dimethyl sulfoxide -> 2-Demethylmenaquinone 8 + Dimethyl sulfide + H2O  (cytosol)
   Genes: (g.27062.CDS.1588 or g.27062.CDS.2573) and (g.27062.CDS.2805 or g.27062.CDS.1758) and (g.27062.CDS.2487 or g.27062.CDS.1179)

22. NADH dehydrogenase (demethylmenaquinone-8 & 0 protons)
   2-Demethylmenaquinone 8 + H+ + NADH -> 2-Demethylmenaquinol 8 + NAD+  (cytosol)
   Genes: g.27062.CDS.1549 or g.27062.CDS.2183

23. Trimethylamine N-oxide reductase (demethylmenaquinol 8)
   2-Demethylmenaquinol 8 + H+ + Trimethylamine N-oxide -> 2-Demethylmenaquinone 8 + H2O + trimethylamine  (cytosol)
   Genes: (g.27062.CDS.1179 or g.27062.CDS.2487) and (g.27062.CDS.2573 or g.27062.CDS.1588) and (g.27062.CDS.1758 or g.27062.CDS.2805)

Genes: 640513.3.peg.4573, 640513.3.peg.4574, 640513.3.peg.4575, 640513.3.peg.4576, 640513.3.peg.4577, 640513.3.peg.4578, 640513.3.peg.4579, 640513.3.peg.4580, 640513.3.peg.1380, 640513.3.peg.1381, 640513.3.peg.2472, 640513.3.peg.2473, g.27062.CDS.1758, g.27062.CDS.2805, g.27062.CDS.1588, g.27062.CDS.2573, g.27062.CDS.1179, g.27062.CDS.2487, g.27062.CDS.289, g.27062.CDS.1539, g.27062.CDS.373, g.27062.CDS.448, g.27062.CDS.4636, g.27062.CDS.2155, g.27062.CDS.2066, g.27062.CDS.2812, g.27062.CDS.2698, g.27062.CDS.2669, g.27062.CDS.2134, g.27062.CDS.4076, g.27062.CDS.4570, g.27062.CDS.2430, g.27062.CDS.4549, g.27062.CDS.4550, g.27062.CDS.1204, g.27062.CDS.4069, g.27062.CDS.3803, g.27062.CDS.3681, g.27062.CDS.3762, g.27062.CDS.3509, g.27062.CDS.3354, g.27062.CDS.1979, g.27062.CDS.3329, g.27062.CDS.1549, g.27062.CDS.2183, g.27062.CDS.3882, g.27062.CDS.3653, g.27062.CDS.3026, g.27062.CDS.3850, g.27062.CDS.3945, g.27062.CDS.3931, g.27062.CDS.3732, g.27062.CDS.3576, g.27062.CDS.3749, g.27062.CDS.3695, g.27062.CDS.3328, g.27062.CDS.3564, g.27062.CDS.3130, 640513.3.peg.2588, 640513.3.peg.4214, 640513.3.peg.4215